# Metabolic pathways - Buchnera aphidicola W106 (Myzus persicae) (part 3 of 3)
KEGG pathway bapw01100
Organism: Buchnera aphidicola W106 (Myzus persicae) (Prokaryotes > Bacteria > Enterobacteria > Buchnera)
Projected from a reference pathway through KEGG orthologs, so not all of it need apply to this organism.

Further reactions:
  D-Fructose 6-phosphate <=> D-Fructose 1,6-bisphosphate. ATP + D-Fructose 6-phosphate <=> ADP + D-Fructose 1,6-bisphosphate (R00756, EC 2.7.1.11). Catalysed by 6-phosphofructokinase 1: pfka (BUMPW106_CDS00291).
  L-Glutamate <=> L-Glutamyl-tRNA(Glu). tRNA(Glu) + L-Glutamate + ATP <=> L-Glutamyl-tRNA(Glu) + Diphosphate + AMP (R05578, EC 6.1.1.17). Catalysed by glutamyl-tRNA synthetase: gltx (BUMPW106_CDS00522).
  Glycine <=> Ammonia. Glycine + Tetrahydrofolate + NAD+ <=> 5,10-Methylenetetrahydrofolate + Ammonia + CO2 + NADH + H+ (R01221, EC 1.4.1.27). Catalysed by dihydrolipoyl dehydrogenase: lpda (BUMPW106_CDS00388).
  Guanosine <=> alpha-D-Ribose 1-phosphate. Guanosine + Orthophosphate <=> Guanine + alpha-D-Ribose 1-phosphate (R02147, EC 2.4.2.1). Catalysed by purine-nucleoside phosphorylase: deod (BUMPW106_CDS00063).
  Thiamin monophosphate <=> Thiamin diphosphate. ATP + Thiamin monophosphate <=> ADP + Thiamin diphosphate (R00617, EC 2.7.4.16). Catalysed by thiamine-monophosphate kinase: thil (BUMPW106_CDS00140).
  L-Homocysteine <=> L-Methionine. 5-Methyltetrahydropteroyltri-L-glutamate + L-Homocysteine <=> Tetrahydropteroyltri-L-glutamate + L-Methionine (R04405, EC 2.1.1.14). Catalysed by 5-methyltetrahydropteroyltriglutamate--homocysteine methyltransferase: mete (BUMPW106_CDS00556).
  Deamino-NAD+ <=> NAD+. ATP + Deamino-NAD+ + Ammonia <=> AMP + Diphosphate + NAD+ (R00189, EC 6.3.1.5). Catalysed by NAD+ synthase: nade (BUMPW106_CDS00421).
  Enzyme N6-(dihydrolipoyl)lysine <=> Enzyme N6-(lipoyl)lysine. Enzyme N6-(dihydrolipoyl)lysine + NAD+ <=> Enzyme N6-(lipoyl)lysine + NADH + H+ (R07618, EC 1.8.1.4). Catalysed by dihydrolipoyl dehydrogenase: lpda.
  N-Acetyl-L-citrulline <=> L-Citrulline. N-Acetyl-L-citrulline + H2O <=> Acetate + L-Citrulline (R09107, EC 3.5.1.16). Catalysed by acetylornithine deacetylase: arge.
  Anthraniloyl-CoA <=> 2-Methylquinolin-4-ol. Anthraniloyl-CoA + 2 Malonyl-CoA <=> 2-Methylquinolin-4-ol + 3 CO2 + 3 CoA (R12049, EC 2.3.1.-). Catalysed by acyl carrier protein: acpp (BUMPW106_CDS00244).
  Indoleglycerol phosphate <=> Indole. Indoleglycerol phosphate <=> Indole + D-Glyceraldehyde 3-phosphate (R02340, EC 4.2.1.20). Catalysed by tryptophan synthase alpha chain: trpa; tryptophan synthase beta chain: trpb.
  3-Methyl-2-oxobutanoic acid <=> 2-Dehydropantoate. 5,10-Methylenetetrahydrofolate + 3-Methyl-2-oxobutanoic acid + H2O <=> Tetrahydrofolate + 2-Dehydropantoate (R01226, EC 2.1.2.11). Catalysed by 3-methyl-2-oxobutanoate hydroxymethyltransferase: panb (BUMPW106_CDS00398).
  Pantetheine 4'-phosphate <=> Dephospho-CoA. ATP + Pantetheine 4'-phosphate <=> Diphosphate + Dephospho-CoA (R03035, EC 2.7.7.3). Catalysed by pantetheine-phosphate adenylyltransferase: coad (BUMPW106_CDS00022).
  5,10-Methylenetetrahydrofolate <=> 5-Methyltetrahydrofolate. 5-Methyltetrahydrofolate + NAD+ <=> 5,10-Methylenetetrahydrofolate + NADH + H+ (R07168, EC 1.5.1.54). Catalysed by methylenetetrahydrofolate reductase (NADH): metf (BUMPW106_CDS00544).
  2-Oxo-3-hydroxy-4-phosphobutanoate <=> O-Phospho-4-hydroxy-L-threonine. O-Phospho-4-hydroxy-L-threonine + 2-Oxoglutarate <=> 2-Oxo-3-hydroxy-4-phosphobutanoate + L-Glutamate (R05085, EC 2.6.1.52). Catalysed by phosphoserine aminotransferase: serc (BUMPW106_CDS00283).
  Inosine <=> Hypoxanthine. Inosine + Orthophosphate <=> Hypoxanthine + alpha-D-Ribose 1-phosphate (R01863, EC 2.4.2.1). Catalysed by purine-nucleoside phosphorylase: deod.
  S-Adenosyl-L-homocysteine <=> S-Ribosyl-L-homocysteine. S-Adenosyl-L-homocysteine + H2O <=> S-Ribosyl-L-homocysteine + Adenine (R00194, EC 3.2.2.9). Catalysed by adenosylhomocysteine nucleosidase: pfs.
  7,8-Dihydroneopterin 3'-triphosphate <=> 6-Pyruvoyltetrahydropterin. 7,8-Dihydroneopterin 3'-triphosphate <=> 6-Pyruvoyltetrahydropterin + Triphosphate (R04286, EC 4.2.3.12). Catalysed by 6-pyruvoyltetrahydropterin/6-carboxytetrahydropterin synthase: sscr.
  Sedoheptulose 7-phosphate <=> D-glycero-beta-D-manno-Heptose 7-phosphate (R05645, EC 5.3.1.28). Catalysed by D-sedoheptulose 7-phosphate isomerase: gmha (BUMPW106_CDS00346).
  L-Tyrosine <=> 3-(4-Hydroxyphenyl)pyruvate. L-Tyrosine + 2-Oxoglutarate <=> 3-(4-Hydroxyphenyl)pyruvate + L-Glutamate (R00734, EC 2.6.1.9). Catalysed by histidinol-phosphate aminotransferase: hisc.
  (R)-Pantoate + beta-Alanine <=> Pantothenate. ATP + (R)-Pantoate + beta-Alanine <=> AMP + Diphosphate + Pantothenate (R02473, EC 6.3.2.1). Catalysed by pantoate--beta-alanine ligase: panc (BUMPW106_CDS00399).
  Dephospho-CoA <=> CoA. ATP + Dephospho-CoA <=> ADP + CoA (R00130, EC 2.7.1.24). Catalysed by dephospho-CoA kinase: coae (BUMPW106_CDS00392).
  8-Amino-7-(carboxyamino)nonanoate <=> Dethiobiotin. 8-Amino-7-(carboxyamino)nonanoate + ATP <=> Dethiobiotin + ADP + Orthophosphate (R12934, EC 6.3.3.3). Catalysed by dethiobiotin synthetase: biod.
  GMP <=> GDP. ATP + GMP <=> ADP + GDP (R00332, EC 2.7.4.8). Catalysed by guanylate kinase: gmk (BUMPW106_CDS00165).
  1D-myo-Inositol 3-phosphate <=> myo-Inositol. 1D-myo-Inositol 3-phosphate + H2O <=> myo-Inositol + Orthophosphate (R01187, EC 3.1.3.25). Catalysed by myo-inositol-1(or 4)-monophosphatase: suhb (BUMPW106_CDS00312).
  Dihydrolipoylprotein <=> Lipoylprotein. Dihydrolipoylprotein + NAD+ <=> Lipoylprotein + NADH + H+ (R03815, EC 1.8.1.4). Catalysed by dihydrolipoyl dehydrogenase: lpda.
  Sedoheptulose 7-phosphate <=> D-glycero-alpha-D-manno-Heptose 7-phosphate (R09769, EC 5.3.1.28). Catalysed by D-sedoheptulose 7-phosphate isomerase: gmha.
  3-Phosphonooxypyruvate <=> O-Phospho-L-serine. O-Phospho-L-serine + 2-Oxoglutarate <=> 3-Phosphonooxypyruvate + L-Glutamate (R04173, EC 2.6.1.52). Catalysed by phosphoserine aminotransferase: serc.
  Chorismate <=> Prephenate (R01715, EC 5.4.99.5). Catalysed by chorismate mutase / prephenate dehydratase: phea (BUMPW106_CDS00205).
  Prephenate <=> Phenylpyruvate. Prephenate <=> Phenylpyruvate + H2O + CO2 (R01373, EC 4.2.1.51). Catalysed by chorismate mutase / prephenate dehydratase: phea.
  Phenylpyruvate <=> L-Phenylalanine. L-Phenylalanine + 2-Oxoglutarate <=> Phenylpyruvate + L-Glutamate (R00694, EC 2.6.1.9). Catalysed by histidinol-phosphate aminotransferase: hisc.
  L-Arogenate <=> L-Phenylalanine. L-Arogenate <=> L-Phenylalanine + H2O + CO2 (R00691, EC 4.2.1.51). Catalysed by chorismate mutase / prephenate dehydratase: phea.
  Ubiquinone + NADH + H+ => Ubiquinol + NAD+. Ubiquinone + NADH + H+ + 4 H+ <=> Ubiquinol + NAD+ + 4 H+ (R11945, EC 7.1.1.2). Catalysed by NADH-quinone oxidoreductase subunit A: nuoa (BUMPW106_CDS00441); NADH-quinone oxidoreductase subunit B: nuob (BUMPW106_CDS00440); NADH-quinone oxidoreductase subunit F: nuof (BUMPW106_CDS00437); NADH-quinone oxidoreductase subunit G: nuog (BUMPW106_CDS00436); NADH-quinone oxidoreductase subunit H: nuoh (BUMPW106_CDS00435); NADH-quinone oxidoreductase subunit I: nuoi (BUMPW106_CDS00434); NADH-quinone oxidoreductase subunit J: nuoj (BUMPW106_CDS00433); NADH-quinone oxidoreductase subunit K: nuok (BUMPW106_CDS00432); NADH-quinone oxidoreductase subunit L: nuol (BUMPW106_CDS00431); NADH-quinone oxidoreductase subunit M: nuom (BUMPW106_CDS00430); NADH-quinone oxidoreductase subunit N: nuon (BUMPW106_CDS00429); NADH-quinone oxidoreductase subunit C/D: nuocd (BUMPW106_CDS00439).
  D-Ribose 5-phosphate <=> 5-Phospho-alpha-D-ribose 1-diphosphate. ATP + D-Ribose 5-phosphate <=> AMP + 5-Phospho-alpha-D-ribose 1-diphosphate (R01049, EC 2.7.6.1). Catalysed by ribose-phosphate pyrophosphokinase: prsa (BUMPW106_CDS00426).
  2-Oxoadipate <=> Glutaryl-CoA. 2-Oxoadipate + CoA + NAD+ <=> Glutaryl-CoA + CO2 + NADH + H+ (R01933, EC 1.2.1.-). Catalysed by dihydrolipoyl dehydrogenase: lpda; 2-oxoglutarate dehydrogenase E2 component (dihydrolipoamide succinyltransferase): sucb (BUMPW106_CDS00293).
  Malonyl-[acyl-carrier protein] + Hexadecanoyl-[acp] <=> 3-Oxostearoyl-[acp]. Hexadecanoyl-[acp] + Malonyl-[acyl-carrier protein] <=> 3-Oxostearoyl-[acp] + Acyl-carrier protein + CO2 (R07762, EC 2.3.1.41). Catalysed by 3-oxoacyl-[acyl-carrier-protein] synthase I: fabb.
  3-Oxostearoyl-[acp] <=> (3R)-3-Hydroxyoctadecanoyl-[acyl-carrier protein]. 3-Oxostearoyl-[acp] + NADPH + H+ <=> (3R)-3-Hydroxyoctadecanoyl-[acyl-carrier protein] + NADP+ (R07763, EC 1.1.1.100). Catalysed by 3-oxoacyl-[acyl-carrier protein] reductase: fabg.
  (3R)-3-Hydroxyoctadecanoyl-[acyl-carrier protein] <=> (2E)-Octadecenoyl-[acp]. (3R)-3-Hydroxyoctadecanoyl-[acyl-carrier protein] <=> (2E)-Octadecenoyl-[acp] + H2O (R07764, EC 2.3.1.-, 4.2.1.-). Catalysed by 3-hydroxyacyl-[acyl-carrier-protein] dehydratase: yaet.
  (2E)-Octadecenoyl-[acp] <=> Octadecanoyl-[acyl-carrier protein]. (2E)-Octadecenoyl-[acp] + NADH + H+ <=> Octadecanoyl-[acyl-carrier protein] + NAD+ (R07765, EC 1.3.1.9). Catalysed by enoyl-[acyl-carrier protein] reductase I: fabi.
  CoA <=> Acyl-carrier protein. CoA + Apo-[acyl-carrier protein] <=> Adenosine 3',5'-bisphosphate + Acyl-carrier protein (R01625, EC 2.7.8.7). Catalysed by holo-[acyl-carrier protein] synthase: acps (BUMPW106_CDS00340).
  Propanoyl-CoA <=> Propanoyl phosphate. Propanoyl-CoA + Orthophosphate <=> Propanoyl phosphate + CoA (R00921, EC 2.3.1.8). Catalysed by phosphate acetyltransferase: pta.
  L-Glutamate <=> L-Glutamine. L-Glutamine + H2O <=> L-Glutamate + Ammonia (R00256, EC 6.3.5.5). Catalysed by carbamoyl-phosphate synthase large subunit: carb; carbamoyl-phosphate synthase small subunit: cara.
  L-Glutamate <=> D-Glutamate (R00260, EC 5.1.1.3). Catalysed by glutamate racemase: muri (BUMPW106_CDS00049).
  Pyridoxine <=> Pyridoxine phosphate. Pyridoxine + Orthophosphate <=> Pyridoxine phosphate + H2O (R01911, EC 3.1.3.74). Catalysed by sugar-phosphatase / pyridoxal phosphatase: yigl (BUMPW106_CDS00558).
  Pyruvate <=> Acetyl-CoA. Pyruvate + CoA + NAD+ <=> Acetyl-CoA + CO2 + NADH + H+ (R00209, EC 1.2.1.104). Catalysed by pyruvate dehydrogenase E1 component: acee (BUMPW106_CDS00390); dihydrolipoyl dehydrogenase: lpda; pyruvate dehydrogenase E2 component (dihydrolipoyllysine-residue acetyltransferase): acef (BUMPW106_CDS00389).
  D-Alanine <=> D-Alanyl-D-alanine. ATP + 2 D-Alanine <=> ADP + Orthophosphate + D-Alanyl-D-alanine (R01150, EC 6.3.2.4). Catalysed by D-alanine-D-alanine ligase: ddlb (BUMPW106_CDS00381).
  L-Cysteine + [Enzyme]-cysteine <=> [Enzyme]-S-sulfanylcysteine. [Enzyme]-cysteine + L-Cysteine <=> [Enzyme]-S-sulfanylcysteine + L-Alanine (R07460, EC 2.8.1.7). Catalysed by cysteine desulfurase: yfho (BUMPW106_CDS00007).
  Phosphoenolpyruvate <=> Pyruvate. Nucleoside triphosphate + Pyruvate <=> NDP + Phosphoenolpyruvate (R02320, EC 2.7.1.40). Catalysed by pyruvate kinase: pyka.
  2-Oxoglutarate <=> Succinyl-CoA. 2-Oxoglutarate + CoA + NAD+ <=> Succinyl-CoA + CO2 + NADH + H+ (R08549, EC 1.2.1.105). Catalysed by 2-oxoglutarate dehydrogenase E1 component: suca (BUMPW106_CDS00294); dihydrolipoyl dehydrogenase: lpda; 2-oxoglutarate dehydrogenase E2 component (dihydrolipoamide succinyltransferase): sucb.
  GDP <=> GTP. GTP + Pyruvate <=> GDP + Phosphoenolpyruvate (R00430, EC 2.7.1.40). Catalysed by pyruvate kinase: pyka.
  Guanine <=> GMP. GMP + Diphosphate <=> Guanine + 5-Phospho-alpha-D-ribose 1-diphosphate (R01229, EC 2.4.2.22, 2.4.2.8). Catalysed by hypoxanthine phosphoribosyltransferase: hpt (BUMPW106_CDS00400); xanthine phosphoribosyltransferase: gpt (BUMPW106_CDS00345).
  Xanthine <=> Xanthosine 5'-phosphate. Xanthosine 5'-phosphate + Diphosphate <=> Xanthine + 5-Phospho-alpha-D-ribose 1-diphosphate (R02142, EC 2.4.2.22, 2.4.2.8). Catalysed by hypoxanthine phosphoribosyltransferase: hpt; xanthine phosphoribosyltransferase: gpt.
  Xanthosine <=> Xanthine. Xanthosine + Orthophosphate <=> Xanthine + alpha-D-Ribose 1-phosphate (R02297, EC 2.4.2.1). Catalysed by purine-nucleoside phosphorylase: deod.
  Deoxyguanosine <=> Guanine. Deoxyguanosine + Orthophosphate <=> Guanine + 2-Deoxy-D-ribose 1-phosphate (R01969, EC 2.4.2.1). Catalysed by purine-nucleoside phosphorylase: deod.
  Dihydrofolate <=> Folate. Dihydrofolate + NAD+ <=> Folate + NADH + H+ (R02235, EC 1.5.1.3). Catalysed by dihydrofolate reductase: fola.
  Folate <=> Tetrahydrofolate. Tetrahydrofolate + 2 NAD+ <=> Folate + 2 NADH + 2 H+ (R00937, EC 1.5.1.3). Catalysed by dihydrofolate reductase: fola.
  Folinic acid <=> 5,10-Methenyltetrahydrofolate. ATP + Folinic acid + H+ <=> ADP + Orthophosphate + 5,10-Methenyltetrahydrofolate (R02301, EC 6.3.3.2). Catalysed by 5-formyltetrahydrofolate cyclo-ligase: ygfa (BUMPW106_CDS00188).
  Tetrahydrofolate <=> 10-Formyltetrahydrofolate. L-Methionyl-tRNA + 10-Formyltetrahydrofolate <=> Tetrahydrofolate + N-Formylmethionyl-tRNA (R03940, EC 2.1.2.9). Catalysed by methionyl-tRNA formyltransferase: fmt (BUMPW106_CDS00105).
  Folate <=> Tetrahydrofolate. Tetrahydrofolate + 2 NADP+ <=> Folate + 2 NADPH + 2 H+ (R00940, EC 1.5.1.3). Catalysed by dihydrofolate reductase: fola.
  Dihydrofolate <=> Folate. Dihydrofolate + NADP+ <=> Folate + NADPH + H+ (R02236, EC 1.5.1.3). Catalysed by dihydrofolate reductase: fola.
  P1,P4-Bis(5'-adenosyl)tetraphosphate <=> ADP. P1,P4-Bis(5'-adenosyl)tetraphosphate + H2O <=> 2 ADP (R00125, EC 3.6.1.41). Catalysed by bis(5'-nucleosyl)-tetraphosphatase (symmetrical): apah (BUMPW106_CDS00453).
  Adenosine <=> Adenine. Adenosine + Orthophosphate <=> Adenine + alpha-D-Ribose 1-phosphate (R01561, EC 2.4.2.1). Catalysed by purine-nucleoside phosphorylase: deod.
  dATP <=> dADP. dATP + Pyruvate <=> dADP + Phosphoenolpyruvate (R01138, EC 2.7.1.40). Catalysed by pyruvate kinase: pyka.
  dADP <=> dAMP. ATP + dAMP <=> ADP + dADP (R01547, EC 2.7.4.3). Catalysed by adenylate kinase: adk.
  Deoxyadenosine <=> Adenine. Deoxyadenosine + Orthophosphate <=> Adenine + 2-Deoxy-D-ribose 1-phosphate (R02557, EC 2.4.2.1). Catalysed by purine-nucleoside phosphorylase: deod.
  Hypoxanthine <=> Deoxyinosine. Deoxyinosine + Orthophosphate <=> Hypoxanthine + 2-Deoxy-D-ribose 1-phosphate (R02748, EC 2.4.2.1). Catalysed by purine-nucleoside phosphorylase: deod.
  IMP <=> Hypoxanthine. IMP + Diphosphate <=> Hypoxanthine + 5-Phospho-alpha-D-ribose 1-diphosphate (R01132, EC 2.4.2.8). Catalysed by hypoxanthine phosphoribosyltransferase: hpt.
  IMP <=> GMP. IMP + Ammonia + NADP+ <=> GMP + NADPH + H+ (R01134, EC 1.7.1.7). Catalysed by GMP reductase: guac (BUMPW106_CDS00391).
  Dimethylallyl diphosphate <=> tRNA containing 6-isopentenyladenosine. Dimethylallyl diphosphate + tRNA adenine <=> Diphosphate + tRNA containing 6-isopentenyladenosine (R01122, EC 2.5.1.75). Catalysed by tRNA dimethylallyltransferase: miaa (BUMPW106_CDS00036).
  D-Fructose 1-phosphate <=> Glycerone phosphate. D-Fructose 1-phosphate <=> Glycerone phosphate + D-Glyceraldehyde (R02568, EC 4.1.2.13). Catalysed by fructose-bisphosphate aldolase, class II: fba.
  alpha-D-Glucose 6-phosphate <=> alpha-D-Glucose. Protein N(pi)-phospho-L-histidine + D-Glucose <=> Protein histidine + alpha-D-Glucose 6-phosphate (R02738, EC 2.7.1.199). Catalysed by sugar PTS system EIIA component: crr (BUMPW106_CDS00527); glucose PTS system EIICB or EIICBA component: ptsg (BUMPW106_CDS00240).
  dCTP <=> dUTP. dCTP + H2O <=> dUTP + Ammonia (R02325, EC 3.5.4.13). Catalysed by dCTP deaminase: dcd (BUMPW106_CDS00487).
  dUDP <=> dUMP. ATP + dUMP <=> ADP + dUDP (R02098, EC 2.7.4.9). Catalysed by dTMP kinase: tmk.
  L-Serine <=> 5,10-Methylenetetrahydromethanopterin. L-Serine + 5,6,7,8-Tetrahydromethanopterin <=> 5,10-Methylenetetrahydromethanopterin + Glycine + H2O (R09099, EC 2.1.2.1). Catalysed by glycine hydroxymethyltransferase: glya.
  Heme <=> Heme O. Heme + H2O + trans,trans-Farnesyl diphosphate <=> Heme O + Diphosphate (R07411, EC 2.5.1.141). Catalysed by heme o synthase: cyoe (BUMPW106_CDS00132).
  alpha-D-Ribose 1-phosphate <=> D-Ribose 5-phosphate (R01057, EC 5.4.2.7). Catalysed by phosphopentomutase: deob (BUMPW106_CDS00062).
  Thiamin diphosphate <=> Thiamin triphosphate. Thiamin diphosphate + ADP <=> Thiamin triphosphate + AMP (R11319, EC 2.7.4.3). Catalysed by adenylate kinase: adk.
  Inositol 1-phosphate <=> myo-Inositol. Inositol 1-phosphate + H2O <=> myo-Inositol + Orthophosphate (R01185, EC 3.1.3.25). Catalysed by myo-inositol-1(or 4)-monophosphatase: suhb.
  Links Ubiquinol and Ubiquinone. 2 Ubiquinol + Oxygen + 8 H+ <=> 2 Ubiquinone + 2 H2O + 8 H+ (R11335, EC 7.1.1.3). Catalysed by cytochrome o ubiquinol oxidase subunit II: cyoa (BUMPW106_CDS00128); cytochrome o ubiquinol oxidase subunit I: cyob (BUMPW106_CDS00129).
  meso-2,6-Diaminoheptanedioate <=> UDP-N-acetylmuramoyl-L-alanyl-gamma-D-glutamyl-meso-2,6-diaminopimelate. ATP + UDP-N-acetylmuramoyl-L-alanyl-D-glutamate + meso-2,6-Diaminoheptanedioate <=> ADP + Orthophosphate + UDP-N-acetylmuramoyl-L-alanyl-gamma-D-glutamyl-meso-2,6-diaminopimelate (R02788, EC 6.3.2.13). Catalysed by UDP-N-acetylmuramoyl-L-alanyl-D-glutamate--2,6-diaminopimelate ligase: mure (BUMPW106_CDS00373).
  UDP-N-acetylmuramoyl-L-alanyl-D-glutamyl-6-carboxy-L-lysyl-D-alanyl-D-alanine <=> Undecaprenyl-diphospho-N-acetylmuramoyl-L-alanyl-D-glutamyl-meso-2,6-diaminopimeloyl-D-alanyl-D-alanine. UDP-N-acetylmuramoyl-L-alanyl-D-glutamyl-6-carboxy-L-lysyl-D-alanyl-D-alanine + di-trans,poly-cis-Undecaprenyl phosphate <=> UMP + Undecaprenyl-diphospho-N-acetylmuramoyl-L-alanyl-D-glutamyl-meso-2,6-diaminopimeloyl-D-alanyl-D-alanine (R05630, EC 2.7.8.13). Catalysed by phospho-N-acetylmuramoyl-pentapeptide-transferase: mray (BUMPW106_CDS00376).
  Undecaprenyl-diphospho-N-acetylmuramoyl-L-alanyl-D-glutamyl-meso-2,6-diaminopimeloyl-D-alanyl-D-alanine <=> Undecaprenyl-diphospho-N-acetylmuramoyl-(N-acetylglucosamine)-L-alanyl-D-glutamyl-meso-2,6-diaminopimeloyl-D-alanyl-D-alanine. Undecaprenyl-diphospho-N-acetylmuramoyl-L-alanyl-D-glutamyl-meso-2,6-diaminopimeloyl-D-alanyl-D-alanine + UDP-N-acetyl-alpha-D-glucosamine <=> Undecaprenyl-diphospho-N-acetylmuramoyl-(N-acetylglucosamine)-L-alanyl-D-glutamyl-meso-2,6-diaminopimeloyl-D-alanyl-D-alanine + UDP (R05032, EC 2.4.1.227). Catalysed by UDP-N-acetylglucosamine--N-acetylmuramyl-(pentapeptide) pyrophosphoryl-undecaprenol N-acetylglucosamine transferase: murg (BUMPW106_CDS00379).
  Nicotinate D-ribonucleotide <=> Nicotinate. Nicotinate D-ribonucleotide + Diphosphate + ADP + Orthophosphate <=> Nicotinate + 5-Phospho-alpha-D-ribose 1-diphosphate + ATP + H2O + H+ (R01724, EC 6.3.4.21). Catalysed by nicotinate phosphoribosyltransferase: pncb (BUMPW106_CDS00235).
  Nicotinate D-ribonucleoside <=> Nicotinate. Nicotinate D-ribonucleoside + Orthophosphate <=> Nicotinate + alpha-D-Ribose 1-phosphate + H+ (R02295, EC 2.4.2.1). Catalysed by purine-nucleoside phosphorylase: deod.
  NAD+ <=> NADP+. ATP + NAD+ <=> ADP + NADP+ (R00104, EC 2.7.1.23). Catalysed by NAD+ kinase: ppnk (BUMPW106_CDS00410).
  dGDP <=> dGTP. dGTP + Pyruvate <=> dGDP + Phosphoenolpyruvate (R01858, EC 2.7.1.40). Catalysed by pyruvate kinase: pyka.
  dGDP <=> dGMP. ATP + dGMP <=> ADP + dGDP (R02090, EC 2.7.4.8). Catalysed by guanylate kinase: gmk.
  Indole <=> L-Tryptophan. L-Serine + Indole <=> L-Tryptophan + H2O (R00674, EC 4.2.1.20). Catalysed by tryptophan synthase alpha chain: trpa; tryptophan synthase beta chain: trpb.
  O-Phospho-L-serine <=> L-Cysteine. O-Phospho-L-serine + Hydrogen sulfide <=> L-Cysteine + Orthophosphate (R07274, EC 2.5.1.47). Catalysed by cysteine synthase: cysk.
  7,8-Diaminononanoate <=> 8-Amino-7-(carboxyamino)nonanoate. 7,8-Diaminononanoate + CO2 <=> 8-Amino-7-(carboxyamino)nonanoate (R12933, EC 6.3.3.3). Catalysed by dethiobiotin synthetase: biod.
  Tetrahydrobiopterin <=> 7,8-Dihydrobiopterin. Tetrahydrobiopterin + NADP+ <=> 7,8-Dihydrobiopterin + NADPH + H+ (R11765, EC 1.5.1.3). Catalysed by dihydrofolate reductase: fola.
  Propanoate <=> Propanoyl phosphate. ATP + Propanoate <=> ADP + Propanoyl phosphate (R01353, EC 2.7.2.1). Catalysed by acetate kinase: acka.
  D-Tagatose 6-phosphate <=> D-Tagatose 1,6-bisphosphate. D-Tagatose 6-phosphate + ATP <=> D-Tagatose 1,6-bisphosphate + ADP (R03236, EC 2.7.1.11). Catalysed by 6-phosphofructokinase 1: pfka.
  D-Tagatose 6-phosphate <=> D-Tagatose 1,6-bisphosphate. CTP + D-Tagatose 6-phosphate <=> CDP + D-Tagatose 1,6-bisphosphate (R03237, EC 2.7.1.11). Catalysed by 6-phosphofructokinase 1: pfka.
  D-Tagatose 6-phosphate <=> D-Tagatose 1,6-bisphosphate. UTP + D-Tagatose 6-phosphate <=> UDP + D-Tagatose 1,6-bisphosphate (R03238, EC 2.7.1.11). Catalysed by 6-phosphofructokinase 1: pfka.
  D-Tagatose 6-phosphate <=> D-Tagatose 1,6-bisphosphate. ITP + D-Tagatose 6-phosphate <=> IDP + D-Tagatose 1,6-bisphosphate (R03239, EC 2.7.1.11). Catalysed by 6-phosphofructokinase 1: pfka.
  myo-Inositol 4-phosphate <=> myo-Inositol. myo-Inositol 4-phosphate + H2O <=> myo-Inositol + Orthophosphate (R01186, EC 3.1.3.25). Catalysed by myo-inositol-1(or 4)-monophosphatase: suhb.
  3'-Phosphoadenylyl sulfate <=> Adenylyl sulfate. 3'-Phosphoadenylyl sulfate + H2O <=> Adenylyl sulfate + Orthophosphate (R00508, EC 3.1.3.7). Catalysed by 3'(2'), 5'-bisphosphate nucleotidase: cysq (BUMPW106_CDS00044).
  Cardiolipin <=> Phosphatidylglycerol. 2 Phosphatidylglycerol <=> Cardiolipin + Glycerol (R07390, EC 2.7.8.-). Catalysed by cardiolipin synthase A/B: cls (BUMPW106_CDS00324).
  D-Glucose 6-phosphate <=> D-Fructose 6-phosphate (R00771, EC 5.3.1.9). Catalysed by glucose-6-phosphate isomerase: pgi.
  Cys-Gly <=> Glycine + L-Cysteine. Cys-Gly + H2O <=> L-Cysteine + Glycine (R00899, EC 3.4.11.1). Catalysed by leucyl aminopeptidase: pepa (BUMPW106_CDS00229).
  R-S-Cysteinylglycine <=> S-Substituted L-cysteine. R-S-Cysteinylglycine + H2O <=> S-Substituted L-cysteine + Glycine (R04951, EC 3.4.11.1). Catalysed by leucyl aminopeptidase: pepa.
  Pyridoxal <=> Pyridoxal phosphate. Pyridoxal phosphate + H2O <=> Pyridoxal + Orthophosphate (R00173, EC 3.1.3.74). Catalysed by sugar-phosphatase / pyridoxal phosphatase: yigl.
  L-Asparagine <=> L-Aspartate. L-Asparagine + H2O <=> L-Aspartate + Ammonia (R00485, EC 3.5.1.1). Catalysed by L-asparaginase: ansa (BUMPW106_CDS00060).
  Acyl-[acyl-carrier protein] <=> trans-2,3-Dehydroacyl-[acyl-carrier protein]. Acyl-[acyl-carrier protein] + NADP+ <=> trans-2,3-Dehydroacyl-[acyl-carrier protein] + NADPH + H+ (R01404, EC 1.3.1.10). Catalysed by enoyl-[acyl-carrier protein] reductase I: fabi.
  (R)-S-Lactoylglutathione <=> (R)-Lactate. (R)-S-Lactoylglutathione + H2O <=> Glutathione + (R)-Lactate (R01736, EC 3.1.2.6). Catalysed by hydroxyacylglutathione hydrolase: glob (BUMPW106_CDS00350).
  D-Mannitol 1-phosphate <=> D-Fructose 6-phosphate. D-Mannitol 1-phosphate + NAD+ <=> D-Fructose 6-phosphate + NADH + H+ (R00758, EC 1.1.1.17). Catalysed by mannitol-1-phosphate 5-dehydrogenase: mtld (BUMPW106_CDS00034).
  Nicotinamide-beta-riboside <=> Nicotinamide. Nicotinamide-beta-riboside + Orthophosphate <=> Nicotinamide + alpha-D-Ribose 1-phosphate (R02294, EC 2.4.2.1). Catalysed by purine-nucleoside phosphorylase: deod.
  Deoxyuridine <=> Uracil. Deoxyuridine + Orthophosphate <=> Uracil + 2-Deoxy-D-ribose 1-phosphate (R02484, EC 2.4.2.1). Catalysed by purine-nucleoside phosphorylase: deod.
  Mannitol <=> D-Mannitol 1-phosphate. Protein N(pi)-phospho-L-histidine + Mannitol <=> Protein histidine + D-Mannitol 1-phosphate (R02704, EC 2.7.1.197). Catalysed by mannitol PTS system EIICBA or EIICB component: mtla (BUMPW106_CDS00033).
  beta-D-Fructose 6-phosphate <=> alpha-D-Glucose 6-phosphate. alpha-D-Glucose 6-phosphate <=> beta-D-Fructose 6-phosphate (R02740, EC 5.3.1.9). Catalysed by glucose-6-phosphate isomerase: pgi.
  2-Deoxy-D-ribose 1-phosphate <=> 2-Deoxy-D-ribose 5-phosphate (R02749, EC 5.4.2.7). Catalysed by phosphopentomutase: deob.
  3-Oxoacyl-[acyl-carrier protein] <=> (3R)-3-Hydroxyacyl-[acyl-carrier protein]. (3R)-3-Hydroxyacyl-[acyl-carrier protein] + NADP+ <=> 3-Oxoacyl-[acyl-carrier protein] + NADPH + H+ (R02767, EC 1.1.1.100). Catalysed by 3-oxoacyl-[acyl-carrier protein] reductase: fabg.
  (3R)-3-Hydroxyacyl-[acyl-carrier protein] <=> trans-2,3-Dehydroacyl-[acyl-carrier protein]. (3R)-3-Hydroxyacyl-[acyl-carrier protein] <=> trans-2,3-Dehydroacyl-[acyl-carrier protein] + H2O (R10208, EC 4.2.1.59). Catalysed by 3-hydroxyacyl-[acyl-carrier-protein] dehydratase: yaet.
  UDP-N-acetylmuramoyl-L-alanine <=> UDP-N-acetylmuramoyl-L-alanyl-D-glutamate. ATP + UDP-N-acetylmuramoyl-L-alanine + D-Glutamate <=> ADP + Orthophosphate + UDP-N-acetylmuramoyl-L-alanyl-D-glutamate (R02783, EC 6.3.2.9). Catalysed by UDP-N-acetylmuramoylalanine--D-glutamate ligase: murd (BUMPW106_CDS00377).
  UDPMurNAc(oyl-L-Ala-D-gamma-Glu-L-Lys-D-Ala-D-Ala) <=> MurAc(oyl-L-Ala-D-gamma-Glu-L-Lys-D-Ala-D-Ala)-diphospho-undecaprenol. UDPMurNAc(oyl-L-Ala-D-gamma-Glu-L-Lys-D-Ala-D-Ala) + di-trans,poly-cis-Undecaprenyl phosphate <=> UMP + MurAc(oyl-L-Ala-D-gamma-Glu-L-Lys-D-Ala-D-Ala)-diphospho-undecaprenol (R05629, EC 2.7.8.13). Catalysed by phospho-N-acetylmuramoyl-pentapeptide-transferase: mray.
  MurAc(oyl-L-Ala-D-gamma-Glu-L-Lys-D-Ala-D-Ala)-diphospho-undecaprenol <=> Undecaprenyl-diphospho-N-acetylmuramoyl-(N-acetylglucosamine)-L-alanyl-gamma-D-glutamyl-L-lysyl-D-alanyl-D-alanine. MurAc(oyl-L-Ala-D-gamma-Glu-L-Lys-D-Ala-D-Ala)-diphospho-undecaprenol + UDP-N-acetyl-alpha-D-glucosamine <=> Undecaprenyl-diphospho-N-acetylmuramoyl-(N-acetylglucosamine)-L-alanyl-gamma-D-glutamyl-L-lysyl-D-alanyl-D-alanine + UDP (R05662, EC 2.4.1.227). Catalysed by UDP-N-acetylglucosamine--N-acetylmuramyl-(pentapeptide) pyrophosphoryl-undecaprenol N-acetylglucosamine transferase: murg.
  UDP-N-acetylmuramoyl-L-alanine <=> UDP-N-acetylmuramate. ATP + UDP-N-acetylmuramate + L-Alanine <=> ADP + Orthophosphate + UDP-N-acetylmuramoyl-L-alanine (R03193, EC 6.3.2.8). Catalysed by UDP-N-acetylmuramate--alanine ligase: murc (BUMPW106_CDS00380).
  Carbamate <=> Carbamoyl phosphate. ATP + Carbamate <=> ADP + Carbamoyl phosphate (R01395, EC 6.3.5.5). Catalysed by carbamoyl-phosphate synthase large subunit: carb; carbamoyl-phosphate synthase small subunit: cara.
  Glutaminyl-tRNA <=> L-Glutamine. ATP + L-Glutamine + tRNA(Gln) <=> AMP + Diphosphate + Glutaminyl-tRNA (R03652, EC 6.1.1.18). Catalysed by glutaminyl-tRNA synthetase: glns (BUMPW106_CDS00186).
  Selenohomocysteine <=> L-Selenomethionine. Selenohomocysteine + 5-Methyltetrahydropteroyltri-L-glutamate <=> L-Selenomethionine + Tetrahydropteroyltri-L-glutamate (R09365, EC 2.1.1.14). Catalysed by 5-methyltetrahydropteroyltriglutamate--homocysteine methyltransferase: mete.
  L-Selenomethionine <=> Selenomethionyl-tRNA(Met). ATP + L-Selenomethionine + tRNA(Met) <=> AMP + Diphosphate + Selenomethionyl-tRNA(Met) (R04773, EC 6.1.1.10). Catalysed by methionyl-tRNA synthetase: metg (BUMPW106_CDS00486).
  (S)-2-Aminobutanoate <=> gamma-L-Glutamyl-L-2-aminobutyrate. ATP + L-Glutamate + (S)-2-Aminobutanoate <=> ADP + Orthophosphate + gamma-L-Glutamyl-L-2-aminobutyrate (R10993, EC 6.3.2.2). Catalysed by glutamate---cysteine ligase: gsha.
  gamma-L-Glutamyl-L-2-aminobutyrate <=> Ophthalmate. ATP + gamma-L-Glutamyl-L-2-aminobutyrate + Glycine <=> ADP + Orthophosphate + Ophthalmate (R10994, EC 6.3.2.3). Catalysed by glutathione synthase: gshb.
  Acyl-[acyl-carrier protein] + Malonyl-[acyl-carrier protein] <=> 3-Oxoacyl-[acyl-carrier protein] + CO2 + Acyl-carrier protein (R02768, EC 2.3.1.41). Catalysed by 3-oxoacyl-[acyl-carrier-protein] synthase I: fabb.

Other genes on the map:
  atpb (BUMPW106_CDS00584): Atpb [K02108]
  atpf (BUMPW106_CDS00582): Atpf [K02109]
  atpe (BUMPW106_CDS00583): Atpe [K02110]
  atpa (BUMPW106_CDS00580): Atpa [K02111; EC 7.1.2.2, 7.2.2.1]
  atpd (BUMPW106_CDS00578): Atpd [K02112; EC 7.1.2.2, 7.2.2.1]
  atph (BUMPW106_CDS00581): Atph [K02113]
  atpc (BUMPW106_CDS00577): Atpc [K02114]
  atpg (BUMPW106_CDS00579): Atpg [K02115]
  cyoc (BUMPW106_CDS00130): Cyoc [K02299]
  cyod (BUMPW106_CDS00131): Cyod [K02300]
  ftsi (BUMPW106_CDS00372): Ftsi [K03587; EC 3.4.16.4]

Modules complete in this genome:
  Cysteine biosynthesis, serine => cysteine (M00021)
  Shikimate pathway, phosphoenolpyruvate + erythrose-4P => chorismate (M00022)
  Histidine biosynthesis, PRPP => histidine (M00026)
  Ornithine biosynthesis, glutamate => ornithine (M00028)
  De novo pyrimidine biosynthesis, glutamine (+ PRPP) => UMP (M00051)
  Glycolysis, core module involving three-carbon compounds (M00002)
  Pentose phosphate pathway (Pentose phosphate cycle) (M00004)
  PRPP biosynthesis, ribose-5P => PRPP (M00005)
  Pentose phosphate pathway, oxidative phase, glucose-6P => ribulose-5P (M00006)
  Glutathione biosynthesis, glutamate => glutathione (M00118)
  Pentose phosphate pathway, non-oxidative phase, fructose-6P => ribose-5P (M00007)
  Lysine biosynthesis, succinyl-DAP pathway, aspartate => lysine (M00016)
  Threonine biosynthesis, aspartate => homoserine => threonine (M00018)
  Assimilatory sulfate reduction, sulfate => H2S (M00176)
  Cytochrome o ubiquinol oxidase (M00417)
  F-type ATPase, prokaryotes and chloroplasts (M00157)
  Phosphate acetyltransferase-acetate kinase pathway, acetyl-CoA => acetate (M00579)
  Leucine biosynthesis, 2-oxoisovalerate => 2-oxoisocaproate (M00432)
  Fatty acid biosynthesis, elongation (M00083)
  Pyruvate oxidation, pyruvate => acetyl-CoA (M00307)
  Arginine biosynthesis, ornithine => arginine (M00844)
  Lipoic acid biosynthesis, plants and bacteria, octanoyl-ACP => dihydrolipoyl-E2/H (M00881)
  UDP-GlcNAc biosynthesis, prokaryotes, Fru-6P => UDP-GlcNAc (M00909)
  UDP-MurNAc biosynthesis, Fru-6P => UDP-MurNAc (M00995)
  PreQ1 biosynthesis, GTP => 7-Aminomethyl-7-deazaguanine (M00988)

Related pathways:
  Glycolysis / Gluconeogenesis; Citrate cycle (TCA cycle); Pentose phosphate pathway; Fructose and mannose metabolism; Fatty acid biosynthesis; Oxidative phosphorylation; Arginine biosynthesis; Purine metabolism; Pyrimidine metabolism; Alanine, aspartate and glutamate metabolism; Glycine, serine and threonine metabolism; Monobactam biosynthesis; Cysteine and methionine metabolism; Valine, leucine and isoleucine degradation; Valine, leucine and isoleucine biosynthesis; Lysine biosynthesis; Lysine degradation; Arginine and proline metabolism; Histidine metabolism; Phenylalanine, tyrosine and tryptophan biosynthesis; Taurine and hypotaurine metabolism; Selenocompound metabolism; Cyanoamino acid metabolism; D-Amino acid metabolism; Glutathione metabolism; Starch and sucrose metabolism; Amino sugar and nucleotide sugar metabolism; Lipopolysaccharide biosynthesis; Exopolysaccharide biosynthesis; Peptidoglycan biosynthesis; Teichoic acid biosynthesis; Inositol phosphate metabolism; Pyruvate metabolism; Glyoxylate and dicarboxylate metabolism; Propanoate metabolism; C5-Branched dibasic acid metabolism; One carbon pool by folate; Methane metabolism; Carbon fixation by Calvin cycle; Other carbon fixation pathways; Thiamine metabolism; Riboflavin metabolism; Vitamin B6 metabolism; Nicotinate and nicotinamide metabolism; Pantothenate and CoA biosynthesis; Biotin metabolism; Lipoic acid metabolism; Folate biosynthesis; Porphyrin metabolism; Terpenoid backbone biosynthesis; Sulfur metabolism; Biosynthesis of various plant secondary metabolites
